ST32123_grampos_2022gapclosed (jeremymchacon/comets_protocols): Cell Envelope Biosynthesis
Organism: an organism or community that the file does not name
115 reactions and 53 genes.
The model file names no subsystems; reactions are grouped by the subsystem or pathway that their identifiers have in BiGG, VMH, KEGG or MetaCyc, so a group may be only a fragment of its pathway.

1. 3-oxoacyl-[acyl-carrier-protein] reductase (n-C4:0), EC 1.1.1.100
   Acetoacetyl-ACP + H+ + NADPH <=> (3R)-3-Hydroxyacyl-[acyl-carrier protein] + NADP+  (cytosol)
   Genes: G_ST2782288168 or ST2782291670 or ST2782293596 or ST2782294341 or ST2782294481 or ST2782295256

2. 3-hydroxyacyl-[acyl-carrier-protein] dehydratase (n-C4:0), EC 4.2.1.58
   (3R)-3-Hydroxyacyl-[acyl-carrier protein] => But-2-enoyl-[acyl-carrier protein] + H2O  (cytosol)

3. Enoyl-[acyl-carrier-protein] reductase (NADH) (n-C4:0), EC 2.3.1.-
   But-2-enoyl-[acyl-carrier protein] + H+ + NADH => Butyryl-ACP (n-C4:0ACP) + NAD+  (cytosol)
   Genes: ST2782288912

4. 3-oxoacyl-[acyl-carrier-protein] synthase (n-C6:0), EC 2.3.1.86
   Butyryl-ACP (n-C4:0ACP) + H+ + Malonyl-[acyl-carrier protein] => 3-Oxohexanoyl-[acyl-carrier protein] + Acyl carrier protein + CO2  (cytosol)
   Genes: G_ST2782289375 or ST2782293400

5. 3-oxoacyl-[acyl-carrier-protein] reductase (n-C6:0), EC 2.3.1.86
   3-Oxohexanoyl-[acyl-carrier protein] + H+ + NADPH <=> (R)-3-Hydroxyhexanoyl-[acyl-carrier protein] + NADP+  (cytosol)
   Genes: G_ST2782288168 or ST2782291670 or ST2782293596 or ST2782294341 or ST2782294481 or ST2782295256

6. 3-hydroxyacyl-[acyl-carrier-protein] dehydratase (n-C6:0), EC 4.2.1.59
   (R)-3-Hydroxyhexanoyl-[acyl-carrier protein] => H2O + Trans-Hex-2-enoyl-[acyl-carrier protein]  (cytosol)

7. Enoyl-[acyl-carrier-protein] reductase (NADH) (n-C6:0), EC 2.3.1.-
   H+ + NADH + Trans-Hex-2-enoyl-[acyl-carrier protein] => Hexanoyl-ACP (n-C6:0ACP) + NAD+  (cytosol)
   Genes: ST2782288912

8. 3-oxoacyl-[acyl-carrier-protein] synthase (n-C8:0), EC 2.3.1.86
   H+ + Hexanoyl-ACP (n-C6:0ACP) + Malonyl-[acyl-carrier protein] => 3-Oxooctanoyl-[acyl-carrier protein] + Acyl carrier protein + CO2  (cytosol)
   Genes: G_ST2782289375 or ST2782293400

9. 3-oxoacyl-[acyl-carrier-protein] reductase (n-C8:0), EC 2.3.1.86
   3-Oxooctanoyl-[acyl-carrier protein] + H+ + NADPH <=> (R)-3-Hydroxyoctanoyl-[acyl-carrier protein] + NADP+  (cytosol)
   Genes: G_ST2782288168 or ST2782291670 or ST2782293596 or ST2782294341 or ST2782294481 or ST2782295256

10. 3-hydroxyacyl-[acyl-carrier-protein] dehydratase (n-C8:0), EC 4.2.1.59
   (R)-3-Hydroxyoctanoyl-[acyl-carrier protein] => H2O + Trans-Oct-2-enoyl-[acyl-carrier protein]  (cytosol)

11. Enoyl-[acyl-carrier-protein] reductase (NADH) (n-C8:0), EC 2.3.1.-
   H+ + NADH + Trans-Oct-2-enoyl-[acyl-carrier protein] => NAD+ + Octanoyl-ACP (n-C8:0ACP)  (cytosol)
   Genes: ST2782288912

12. 3-oxoacyl-[acyl-carrier-protein] synthase (n-C10:0), EC 2.3.1.86
   H+ + Malonyl-[acyl-carrier protein] + Octanoyl-ACP (n-C8:0ACP) => 3-Oxodecanoyl-[acyl-carrier protein] + Acyl carrier protein + CO2  (cytosol)
   Genes: G_ST2782289375 or ST2782293400

13. 3-oxoacyl-[acyl-carrier-protein] reductase (n-C10:0), EC 2.3.1.86
   3-Oxodecanoyl-[acyl-carrier protein] + H+ + NADPH <=> (R)-3-Hydroxydecanoyl-[acyl-carrier protein] + NADP+  (cytosol)
   Genes: G_ST2782288168 or ST2782291670 or ST2782293596 or ST2782294341 or ST2782294481 or ST2782295256

14. 3-hydroxyacyl-[acyl-carrier-protein] dehydratase (n-C10:0), EC 4.2.1.59
   (R)-3-Hydroxydecanoyl-[acyl-carrier protein] => H2O + Trans-Dec-2-enoyl-[acyl-carrier protein]  (cytosol)

15. Enoyl-[acyl-carrier-protein] reductase (NADH) (n-C10:0), EC 2.3.1.-
   H+ + NADH + Trans-Dec-2-enoyl-[acyl-carrier protein] => Decanoyl-ACP (n-C10:0ACP) + NAD+  (cytosol)
   Genes: ST2782288912

16. 3-oxoacyl-[acyl-carrier-protein] synthase (n-C12:0), EC 2.3.1.86
   Decanoyl-ACP (n-C10:0ACP) + H+ + Malonyl-[acyl-carrier protein] => 3-Oxododecanoyl-[acyl-carrier protein] + Acyl carrier protein + CO2  (cytosol)
   Genes: G_ST2782289375 or ST2782293400

17. 3-oxoacyl-[acyl-carrier-protein] reductase (n-C12:0), EC 2.3.1.86
   3-Oxododecanoyl-[acyl-carrier protein] + H+ + NADPH <=> (R)-3-Hydroxydodecanoyl-[acyl-carrier protein] + NADP+  (cytosol)
   Genes: G_ST2782288168 or ST2782291670 or ST2782293596 or ST2782294341 or ST2782294481 or ST2782295256

18. 3-hydroxyacyl-[acyl-carrier-protein] dehydratase (n-C12:0), EC 4.2.1.59
   (R)-3-Hydroxydodecanoyl-[acyl-carrier protein] => H2O + Trans-Dodec-2-enoyl-[acyl-carrier protein]  (cytosol)

19. Enoyl-[acyl-carrier-protein] reductase (NADH) (n-C12:0), EC 2.3.1.-
   H+ + NADH + Trans-Dodec-2-enoyl-[acyl-carrier protein] => Dodecanoyl-ACP (n-C12:0ACP) + NAD+  (cytosol)
   Genes: ST2782288912

20. 3-oxoacyl-[acyl-carrier-protein] synthase (n-C14:0), EC 2.3.1.86
   Dodecanoyl-ACP (n-C12:0ACP) + H+ + Malonyl-[acyl-carrier protein] => 3-Oxotetradecanoyl-[acyl-carrier protein] + Acyl carrier protein + CO2  (cytosol)
   Genes: G_ST2782289375 or ST2782293400

21. 3-oxoacyl-[acyl-carrier-protein] reductase (n-C14:0), EC 2.3.1.86
   3-Oxotetradecanoyl-[acyl-carrier protein] + H+ + NADPH <=> (R)-3-Hydroxytetradecanoyl-[acyl-carrier protein] + NADP+  (cytosol)
   Genes: G_ST2782288168 or ST2782291670 or ST2782293596 or ST2782294341 or ST2782294481 or ST2782295256

22. 3-hydroxyacyl-[acyl-carrier-protein] dehydratase (n-C14:0), EC 4.2.1.59
   (R)-3-Hydroxytetradecanoyl-[acyl-carrier protein] => H2O + Trans-Tetradec-2-enoyl-[acyl-carrier protein]  (cytosol)

23. Enoyl-[acyl-carrier-protein] reductase (NADH) (n-C14:0), EC 2.3.1.-
   H+ + NADH + Trans-Tetradec-2-enoyl-[acyl-carrier protein] => Myristoyl-ACP (n-C14:0ACP) + NAD+  (cytosol)
   Genes: ST2782288912

24. 3-oxoacyl-[acyl-carrier-protein] synthase (n-C16:0), EC 2.3.1.86
   H+ + Malonyl-[acyl-carrier protein] + Myristoyl-ACP (n-C14:0ACP) => 3-Oxohexadecanoyl-[acyl-carrier protein] + Acyl carrier protein + CO2  (cytosol)
   Genes: G_ST2782289375 or ST2782293400

25. 3-oxoacyl-[acyl-carrier-protein] reductase (n-C16:0), EC 2.3.1.86
   3-Oxohexadecanoyl-[acyl-carrier protein] + H+ + NADPH <=> R-3-hydroxypalmitoyl-[acyl-carrier protein] + NADP+  (cytosol)
   Genes: G_ST2782288168 or ST2782291670 or ST2782293596 or ST2782294341 or ST2782294481 or ST2782295256

26. 3-hydroxyacyl-[acyl-carrier-protein] dehydratase (n-C16:0), EC 4.2.1.59
   R-3-hydroxypalmitoyl-[acyl-carrier protein] => H2O + Trans-Hexadec-2-enoyl-[acyl-carrier protein]  (cytosol)

27. Enoyl-[acyl-carrier-protein] reductase (NADH) (n-C16:0), EC 1.3.1.9
   H+ + NADH + Trans-Hexadec-2-enoyl-[acyl-carrier protein] => NAD+ + Palmitoyl-ACP (n-C16:0ACP)  (cytosol)
   Genes: ST2782288912

28. 3-oxoacyl-[acyl-carrier-protein] synthase (n-C18:0), EC 2.3.1.41
   H+ + Malonyl-[acyl-carrier protein] + Palmitoyl-ACP (n-C16:0ACP) => 3-Oxooctadecanoyl-[acyl-carrier protein] + Acyl carrier protein + CO2  (cytosol)
   Genes: G_ST2782289375 or ST2782293400

29. 3-oxoacyl-[acyl-carrier-protein] reductase (n-C18:0), EC 1.1.1.100
   3-Oxooctadecanoyl-[acyl-carrier protein] + H+ + NADPH <=> (R)-3-Hydroxyoctadecanoyl-[acyl-carrier protein] + NADP+  (cytosol)
   Genes: G_ST2782288168 or ST2782291670 or ST2782293596 or ST2782294341 or ST2782294481 or ST2782295256

30. 3-hydroxyacyl-[acyl-carrier-protein] dehydratase (n-C18:0), EC 4.2.1.61
   (R)-3-Hydroxyoctadecanoyl-[acyl-carrier protein] => H2O + Trans-octadec-2-enoyl-[acyl-carrier protein]  (cytosol)

31. Enoyl-[acyl-carrier-protein] reductase (NADH) (n-C18:0), EC 1.3.1.9
   H+ + NADH + Trans-octadec-2-enoyl-[acyl-carrier protein] => NAD+ + Octadecanoyl-ACP (n-C18:0ACP)  (cytosol)
   Genes: ST2782288912

32. Acyl-[acyl-carrier-protein] synthetase (n-C14:0), EC 6.2.1.20
   Acyl carrier protein + ATP + Tetradecanoate (n-C14:0) => AMP + Myristoyl-ACP (n-C14:0ACP) + Diphosphate  (cytosol)
   Genes: ST2782293608

33. Fatty-acyl-ACP hydrolase, EC 3.1.2.14
   H2O + Myristoyl-ACP (n-C14:0ACP) => Acyl carrier protein + H+ + Tetradecanoate (n-C14:0)  (cytosol)
   Genes: ST2782291679

34. Acyl-[acyl-carrier-protein] synthetase  (n-C14:1), EC 6.2.1.20
   Acyl carrier protein + ATP + Tetradecenoate (n-C14:1) => AMP + Diphosphate + Cis-tetradec-7-enoyl-[acyl-carrier protein] (n-C14:1)  (cytosol)
   Genes: ST2782293608

35. 3-oxoacyl-[acyl-carrier-protein] synthase (n-C16:1), EC 2.3.1.41
   H+ + Malonyl-[acyl-carrier protein] + Cis-tetradec-7-enoyl-[acyl-carrier protein] (n-C14:1) => 3-oxo-cis-palm-9-eoyl-[acyl-carrier protein] + Acyl carrier protein + CO2  (cytosol)
   Genes: G_ST2782289375 or ST2782293400

36. 3-oxoacyl-[acyl-carrier-protein] reductase (n-C16:1), EC 1.1.1.100
   3-oxo-cis-palm-9-eoyl-[acyl-carrier protein] + H+ + NADPH => (R)-3-hydroxy-cis-palm-9-eoyl-[acyl-carrier protein] + NADP+  (cytosol)
   Genes: G_ST2782288168 or ST2782291670 or ST2782293596 or ST2782294341 or ST2782294481 or ST2782295256

37. 3-hydroxyacyl-[acyl-carrier-protein] dehydratase (n-C16:1), EC 4.2.1.61
   (R)-3-hydroxy-cis-palm-9-eoyl-[acyl-carrier protein] => H2O + Trans-3-cis-9-palmitoleoyl-[acyl-carrier protein]  (cytosol)

38. Enoyl-[acyl-carrier-protein] reductase (NADH) (n-C16:1), EC 1.3.1.9
   H+ + NADH + Trans-3-cis-9-palmitoleoyl-[acyl-carrier protein] => Cis-hexadec-9-enoyl-[acyl-carrier protein] (n-C16:1) + NAD+  (cytosol)
   Genes: ST2782288912

39. 3-oxoacyl-[acyl-carrier-protein] synthase (n-C18:1), EC 2.3.1.179
   H+ + Cis-hexadec-9-enoyl-[acyl-carrier protein] (n-C16:1) + Malonyl-[acyl-carrier protein] => 3-oxo-cis-vacc-11-enoyl-[acyl-carrier protein] + Acyl carrier protein + CO2  (cytosol)
   Genes: G_ST2782289375 or ST2782293400

40. 3-oxoacyl-[acyl-carrier-protein] reductase (n-C18:1), EC 1.1.1.100
   3-oxo-cis-vacc-11-enoyl-[acyl-carrier protein] + H+ + NADPH => (R)-3-hydroxy-cis-vacc-11-enoyl-[acyl-carrier protein] + NADP+  (cytosol)
   Genes: G_ST2782288168 or ST2782291670 or ST2782293596 or ST2782294341 or ST2782294481 or ST2782295256

41. 3-hydroxyacyl-[acyl-carrier-protein] dehydratase (n-C18:1), EC 4.2.1.61
   (R)-3-hydroxy-cis-vacc-11-enoyl-[acyl-carrier protein] => H2O + Trans-3-cis-11-vacceoyl-[acyl-carrier protein]  (cytosol)

42. Enoyl-[acyl-carrier-protein] reductase (NADH) (n-C18:1), EC 1.3.1.9
   H+ + NADH + Trans-3-cis-11-vacceoyl-[acyl-carrier protein] => NAD+ + Cis-octadec-11-enoyl-[acyl-carrier protein] (n-C18:1)  (cytosol)
   Genes: ST2782288912

43. Acyl-[acyl-carrier-protein] synthetase  (n-C16:0), EC 6.2.1.20
   Acyl carrier protein + ATP + Hexadecanoate (n-C16:0) => AMP + Palmitoyl-ACP (n-C16:0ACP) + Diphosphate  (cytosol)
   Genes: ST2782293608

44. Fatty-acyl-ACP hydrolase, EC 3.1.2.14
   H2O + Palmitoyl-ACP (n-C16:0ACP) => Acyl carrier protein + H+ + Hexadecanoate (n-C16:0)  (cytosol)
   Genes: ST2782291679

45. Acyl-[acyl-carrier-protein] synthetase  (n-C16:1)
   Acyl carrier protein + ATP + Hexadecenoate (n-C16:1) => AMP + Cis-hexadec-9-enoyl-[acyl-carrier protein] (n-C16:1) + Diphosphate  (cytosol)
   Genes: ST2782293608

46. Fatty-acyl-ACP hydrolase, EC 3.1.2.14
   H2O + Cis-hexadec-9-enoyl-[acyl-carrier protein] (n-C16:1) => Acyl carrier protein + H+ + Hexadecenoate (n-C16:1)  (cytosol)
   Genes: ST2782291679

47. Acyl-[acyl-carrier-protein] synthetase  (n-C18:1)
   Acyl carrier protein + ATP + Octadecenoate (n-C18:1) => AMP + Cis-octadec-11-enoyl-[acyl-carrier protein] (n-C18:1) + Diphosphate  (cytosol)
   Genes: ST2782293608

48. Acyl-[acyl-carrier-protein] synthetase  (n-C18:0), EC 6.2.1.20
   Acyl carrier protein + ATP + Octadecanoate (n-C18:0) => AMP + Octadecanoyl-ACP (n-C18:0ACP) + Diphosphate  (cytosol)
   Genes: ST2782293608

49. Acyl-[acyl-carrier-protein] synthetase  (n-C12:0), EC 6.2.1.
   Acyl carrier protein + ATP + Dodecanoate (n-C12:0) => AMP + Dodecanoyl-ACP (n-C12:0ACP) + Diphosphate  (cytosol)
   Genes: ST2782293608

50. Fatty-acyl-ACP hydrolase, EC 3.1.2.21
   Dodecanoyl-ACP (n-C12:0ACP) + H2O => Acyl carrier protein + Dodecanoate (n-C12:0) + H+  (cytosol)
   Genes: ST2782291679

51. Acyl-[acyl-carrier-protein] synthetase  (n-C10:0), EC 6.2.1.20
   Acyl carrier protein + ATP + Decanoate (n-C10:0) => AMP + Decanoyl-ACP (n-C10:0ACP) + Diphosphate  (cytosol)
   Genes: ST2782293608

52. Acyl-[acyl-carrier-protein] synthetase  (n-C8:0), EC 6.2.1.
   Acyl carrier protein + ATP + Octanoate (n-C8:0) => AMP + Octanoyl-ACP (n-C8:0ACP) + Diphosphate  (cytosol)
   Genes: ST2782293608

53. Fatty-acyl-ACP hydrolase, EC 3.1.2.14
   H2O + Cis-tetradec-7-enoyl-[acyl-carrier protein] (n-C14:1) => Acyl carrier protein + H+ + Tetradecenoate (n-C14:1)  (cytosol)
   Genes: ST2782291679

54. Trans-2-decenoyl-ACP isomerase
   Trans-Dec-2-enoyl-[acyl-carrier protein] <=> Cis-dec-3-enoyl-[acyl-carrier protein] (n-C10:1)  (cytosol)

55. 3-oxoacyl-[acyl-carrier-protein] synthase (n-C12:1), EC 2.3.1.41
   Cis-dec-3-enoyl-[acyl-carrier protein] (n-C10:1) + H+ + Malonyl-[acyl-carrier protein] => 3-oxo-cis-dodec-5-enoyl-[acyl-carrier protein] + Acyl carrier protein + CO2  (cytosol)
   Genes: G_ST2782289375 or ST2782293400

56. 3-oxoacyl-[acyl-carrier-protein] reductase (n-C12:1), EC 1.1.1.100
   3-oxo-cis-dodec-5-enoyl-[acyl-carrier protein] + H+ + NADPH => (R)-3-hydroxy-cis-dodec-5-enoyl-[acyl-carrier protein] + NADP+  (cytosol)
   Genes: G_ST2782288168 or ST2782291670 or ST2782293596 or ST2782294341 or ST2782294481 or ST2782295256

57. 3-hydroxyacyl-[acyl-carrier-protein] dehydratase (n-C12:1), EC 4.2.1.61
   (R)-3-hydroxy-cis-dodec-5-enoyl-[acyl-carrier protein] => H2O + Trans-3-cis-5-dodecenoyl-[acyl-carrier protein]  (cytosol)

58. Enoyl-[acyl-carrier-protein] reductase (NADH) (n-C12:1), EC 1.3.1.9
   H+ + NADH + Trans-3-cis-5-dodecenoyl-[acyl-carrier protein] => Cis-dodec-5-enoyl-[acyl-carrier protein] (n-C12:1) + NAD+  (cytosol)
   Genes: ST2782288912

59. 3-oxoacyl-[acyl-carrier-protein] synthase (n-C14:1), EC 2.3.1.41
   Cis-dodec-5-enoyl-[acyl-carrier protein] (n-C12:1) + H+ + Malonyl-[acyl-carrier protein] => 3-oxo-cis-myristol-7-eoyl-[acyl-carrier protein] + Acyl carrier protein + CO2  (cytosol)
   Genes: G_ST2782289375 or ST2782293400

60. 3-oxoacyl-[acyl-carrier-protein] reductase (n-C14:1), EC 1.1.1.100
   3-oxo-cis-myristol-7-eoyl-[acyl-carrier protein] + H+ + NADPH => (R)-3-hydroxy-cis-myristol-7-eoyl-[acyl-carrier protein] + NADP+  (cytosol)
   Genes: G_ST2782288168 or ST2782291670 or ST2782293596 or ST2782294341 or ST2782294481 or ST2782295256

61. 3-hydroxyacyl-[acyl-carrier-protein] dehydratase (n-C14:1), EC 4.2.1.61
   (R)-3-hydroxy-cis-myristol-7-eoyl-[acyl-carrier protein] => H2O + Trans-3-cis-7-myristoleoyl-[acyl-carrier protein]  (cytosol)

62. Enoyl-[acyl-carrier-protein] reductase (NADH) (n-C14:1), EC 1.3.1.9
   H+ + NADH + Trans-3-cis-7-myristoleoyl-[acyl-carrier protein] => NAD+ + Cis-tetradec-7-enoyl-[acyl-carrier protein] (n-C14:1)  (cytosol)
   Genes: ST2782288912

63. D-alanine-D-alanine ligase (reversible), EC 6.3.2.4
   2 D-Alanine + ATP <=> ADP + D-Alanyl-D-alanine + H+ + Phosphate  (cytosol)
   Genes: ST2782292600

64. UDP-N-acetylmuramoyl-L-alanyl-D-glutamyl-meso-2,6-diaminopimeloyl-D-alanyl-D-alanine synthetase, EC 6.3.2.10
   D-Alanyl-D-alanine + ATP + UDP-N-acetylmuramoyl-L-alanyl-D-gamma-glutamyl-meso-2,6-diaminopimelate => ADP + H+ + Phosphate + UDP-N-acetylmuramoyl-L-alanyl-D-glutamyl-meso-2,6-diaminopimeloyl-D-alanyl-D-alanine  (cytosol)
   Genes: ST2782288985

65. Phospho-N-acetylmuramoyl-pentapeptide-transferase (meso-2,6-diaminopimelate), EC 2.7.8.13
   Undecaprenyl phosphate + UDP-N-acetylmuramoyl-L-alanyl-D-glutamyl-meso-2,6-diaminopimeloyl-D-alanyl-D-alanine => Undecaprenyl-diphospho-N-acetylmuramoyl-L-alanyl-D-glutamyl-meso-2,6-diaminopimeloyl-D-alanyl-D-alanine + UMP  (cytosol)
   Genes: ST2782288984

66. UDP-N-acetylglucosamine-N-acetylmuramyl-(pentapeptide)pyrophosphoryl-undecaprenol N-acetylglucosamine transferase, EC 2.4.1.227
   UDP-N-acetyl-D-glucosamine + Undecaprenyl-diphospho-N-acetylmuramoyl-L-alanyl-D-glutamyl-meso-2,6-diaminopimeloyl-D-alanyl-D-alanine => H+ + Undecaprenyl-diphospho-N-acetylmuramoyl-(N-acetylglucosamine)-L-ala-D-glu-meso-2,6-diaminopimeloyl-D-ala-D-ala + UDP  (cytosol)
   Genes: ST2782288981

67. PBP substrate translocator
   Undecaprenyl-diphospho-N-acetylmuramoyl-(N-acetylglucosamine)-L-ala-D-glu-meso-2,6-diaminopimeloyl-D-ala-D-ala [cytosol] <=> Undecaprenyl-diphospho-N-acetylmuramoyl-(N-acetylglucosamine)-L-ala-D-glu-meso-2,6-diaminopimeloyl-D-ala-D-ala [extracellular space]
   Genes: ST2782288201

68. Murein polymerizing transglycosylase 2 (three linked units)
   Two linked disacharide pentapeptide murein units (uncrosslinked, middle of chain) + Undecaprenyl-diphospho-N-acetylmuramoyl-(N-acetylglucosamine)-L-ala-D-glu-meso-2,6-diaminopimeloyl-D-ala-D-ala => H+ + Three linked disacharide pentapeptide murein units (uncrosslinked, middle of chain) + Undecaprenyl diphosphate  (extracellular space)
   Genes: ST2782292051

69. Murein crosslinking transpeptidase 1A:(A2pm->D-ala) (periplasm)
   Three linked disacharide pentapeptide murein units (uncrosslinked, middle of chain) => 2 D-Alanine + Three disacharide linked murein units (pentapeptide crosslinked tetrapeptide (A2pm->D-ala) tetrapeptide corsslinked tetrapeptide (A2pm->D-ala)) (middle of chain)  (extracellular space)
   Genes: ST2782292051

70. Murein D,D-carboxypeptidase (murein5px4px4p) (periplasm), EC 3.4.16.4
   H2O + Three disacharide linked murein units (pentapeptide crosslinked tetrapeptide (A2pm->D-ala) tetrapeptide corsslinked tetrapeptide (A2pm->D-ala)) (middle of chain) => D-Alanine + Three disacharide linked murein units (tetrapeptide crosslinked tetrapeptide (A2pm->D-ala) & tetrapeptide corsslinked tetrapeptide (A2pm->D-ala)) (middle of chain)  (extracellular space)
   Genes: ST2782291163

71. Murein polymerizing transglycosylase
   2 Undecaprenyl-diphospho-N-acetylmuramoyl-(N-acetylglucosamine)-L-ala-D-glu-meso-2,6-diaminopimeloyl-D-ala-D-ala => 2 H+ + Two linked disacharide pentapeptide murein units (uncrosslinked, middle of chain) + 2 Undecaprenyl diphosphate  (extracellular space)
   Genes: ST2782292051

72. Murein crosslinking transpeptidase 1A:(A2pm->D-ala) (periplasm)
   Two linked disacharide pentapeptide murein units (uncrosslinked, middle of chain) => D-Alanine + Two disacharide linked murein units, pentapeptide crosslinked tetrapeptide (A2pm->D-ala) (middle of chain)  (extracellular space)
   Genes: ST2782292051

73. Murein D,D-carboxypeptidase (murein5px4p) (periplasm), EC 3.4.16.4
   H2O + Two disacharide linked murein units, pentapeptide crosslinked tetrapeptide (A2pm->D-ala) (middle of chain) => D-Alanine + Two disacharide linked murein units, tetrapeptide corsslinked tetrapeptide (A2pm->D-ala) (middle of chain)  (extracellular space)
   Genes: ST2782291163

74. Murein crosslinking transpeptidase 1B:(A2pm->A2pm) (periplasm)
   Two linked disacharide pentapeptide murein units (uncrosslinked, middle of chain) => D-Alanyl-D-alanine + Two disacharide linked murein units, pentapeptide corsslinked tripeptide (A2pm->A2pm) (middle of chain)  (extracellular space)
   Genes: ST2782292051

75. Murein D,D-carboxypeptidase (murein5p5p) (periplasm), EC 3.4.16.4
   H2O + Two linked disacharide pentapeptide murein units (uncrosslinked, middle of chain) => D-Alanine + Two linked disacharide pentapeptide and tetrapeptide murein units (uncrosslinked, middle of chain)  (extracellular space)
   Genes: ST2782291163

76. Murein D,D-carboxypeptidase (murein5p4p) (periplasm), EC 3.4.16.4
   H2O + Two linked disacharide pentapeptide and tetrapeptide murein units (uncrosslinked, middle of chain) => D-Alanine + Two linked disacharide tetrapeptide murein units (uncrosslinked, middle of chain)  (extracellular space)
   Genes: ST2782291163

77. Fatty-acid-CoA ligase (decanoate transport via vectoral Co-A coupling)
   ATP [cytosol] + CoA [cytosol] + Decanoate (n-C10:0) [periplasm] + H+ [periplasm] => AMP [cytosol] + Decanoyl-CoA (n-C10:0CoA) [cytosol] + H+ [cytosol] + Diphosphate [cytosol]
   Genes: G_ST2782288540 or ST2782290518 or ST2782290540 or ST2782290908 or ST2782293181 or ST2782293384 or ST2782294199

78. Fatty-acid-CoA thioesterase (decanoate), EC 3.1.2.2
   Decanoyl-CoA (n-C10:0CoA) + H2O => CoA + Decanoate (n-C10:0) + H+  (cytosol)
   Genes: ST2782289803

79. Fatty-acid-CoA ligase (dodecanoate transport via vectoral Co-A coupling)
   ATP [cytosol] + CoA [cytosol] + Dodecanoate (n-C12:0) [periplasm] + H+ [periplasm] => AMP [cytosol] + Dodecanoyl-CoA (n-C12:0CoA) [cytosol] + H+ [cytosol] + Diphosphate [cytosol]
   Genes: G_ST2782288540 or ST2782290518 or ST2782290540 or ST2782290908 or ST2782293181 or ST2782293384 or ST2782294199

80. Fatty-acid-CoA thioesterase (dodecanoate), EC 3.1.2.2
   Dodecanoyl-CoA (n-C12:0CoA) + H2O => CoA + Dodecanoate (n-C12:0) + H+  (cytosol)
   Genes: ST2782289803

81. Fatty-acid-CoA ligase (tetradecanoate transport via vectoral Co-A coupling)
   ATP [cytosol] + CoA [cytosol] + H+ [periplasm] + Tetradecanoate (n-C14:0) [periplasm] => AMP [cytosol] + H+ [cytosol] + Diphosphate [cytosol] + Tetradecanoyl-CoA (n-C14:0CoA) [cytosol]
   Genes: G_ST2782288540 or ST2782290518 or ST2782290540 or ST2782290908 or ST2782293181 or ST2782293384 or ST2782294199

82. Fatty-acid-CoA thioesterase (tetradecanoate), EC 3.1.2.2
   H2O + Tetradecanoyl-CoA (n-C14:0CoA) => CoA + H+ + Tetradecanoate (n-C14:0)  (cytosol)
   Genes: G_ST2782289803 or ST2782290076

83. Fatty-acid-CoA ligase (tetradecenoate transport via vectoral Co-A coupling)
   ATP [cytosol] + CoA [cytosol] + H+ [periplasm] + Tetradecenoate (n-C14:1) [periplasm] => AMP [cytosol] + H+ [cytosol] + Diphosphate [cytosol] + Tetradecenoyl-CoA (n-C14:1CoA) [cytosol]
   Genes: G_ST2782288540 or ST2782290518 or ST2782290908 or ST2782293181 or ST2782293384 or ST2782294199

84. Fatty-acid-CoA thioesterase (tetradecenoate)
   H2O + Tetradecenoyl-CoA (n-C14:1CoA) => CoA + H+ + Tetradecenoate (n-C14:1)  (cytosol)
   Genes: ST2782289803

85. Fatty-acid-CoA ligase (hexadecanoate transport via vectoral Co-A coupling)
   ATP [cytosol] + CoA [cytosol] + H+ [periplasm] + Hexadecanoate (n-C16:0) [periplasm] => AMP [cytosol] + H+ [cytosol] + Palmitoyl-CoA (n-C16:0CoA) [cytosol] + Diphosphate [cytosol]
   Genes: G_ST2782288540 or ST2782290518 or ST2782290540 or ST2782290908 or ST2782293181 or ST2782293384 or ST2782294199

86. Fatty-acid-CoA thioesterase (hexadecanoate), EC 3.1.2.22
   H2O + Palmitoyl-CoA (n-C16:0CoA) => CoA + H+ + Hexadecanoate (n-C16:0)  (cytosol)
   Genes: G_ST2782289803 or ST2782290076

87. Fatty-acid-CoA ligase (hexadecenoate transport via vectoral Co-A coupling)
   ATP [cytosol] + CoA [cytosol] + H+ [periplasm] + Hexadecenoate (n-C16:1) [periplasm] => AMP [cytosol] + H+ [cytosol] + Hexadecenoyl-CoA (n-C16:1CoA) [cytosol] + Diphosphate [cytosol]
   Genes: G_ST2782288540 or ST2782290518 or ST2782290908 or ST2782293181 or ST2782293384 or ST2782294199

88. Fatty-acid-CoA thioesterase (hexadecenoate)
   H2O + Hexadecenoyl-CoA (n-C16:1CoA) => CoA + H+ + Hexadecenoate (n-C16:1)  (cytosol)
   Genes: G_ST2782289803 or ST2782290076

89. Fatty-acid-CoA ligase (octadecanoate transport via vectoral Co-A coupling)
   ATP [cytosol] + CoA [cytosol] + H+ [periplasm] + Octadecanoate (n-C18:0) [periplasm] => AMP [cytosol] + H+ [cytosol] + Diphosphate [cytosol] + Stearoyl-CoA (n-C18:0CoA) [cytosol]
   Genes: G_ST2782288540 or ST2782290518 or ST2782290908 or ST2782293181 or ST2782293384 or ST2782294199

90. Fatty-acid-CoA thioesterase (octadecanoate), EC 3.1.2.2
   H2O + Stearoyl-CoA (n-C18:0CoA) => CoA + H+ + Octadecanoate (n-C18:0)  (cytosol)
   Genes: ST2782289803

91. Fatty-acid-CoA ligase (octadecenoate transport via vectoral Co-A coupling)
   ATP [cytosol] + CoA [cytosol] + H+ [periplasm] + Octadecenoate (n-C18:1) [periplasm] => AMP [cytosol] + H+ [cytosol] + Octadecenoyl-CoA (n-C18:1CoA) [cytosol] + Diphosphate [cytosol]
   Genes: G_ST2782288540 or ST2782290518 or ST2782290908 or ST2782293181 or ST2782293384 or ST2782294199

92. Fatty-acid-CoA thioesterase (octadecenoate)
   H2O + Octadecenoyl-CoA (n-C18:1CoA) => CoA + H+ + Octadecenoate (n-C18:1)  (cytosol)
   Genes: ST2782289803

93. Fatty-acid-CoA ligase (hexanoate transport via vectoral Co-A coupling)
   ATP [cytosol] + CoA [cytosol] + H+ [periplasm] + Hexanoate (n-C6:0) [periplasm] => AMP [cytosol] + H+ [cytosol] + Hexanoyl-CoA (n-C6:0CoA) [cytosol] + Diphosphate [cytosol]
   Genes: G_ST2782288540 or ST2782290518 or ST2782290540 or ST2782290908 or ST2782293181 or ST2782293384 or ST2782294199

94. Fatty-acid-CoA thioesterase (hexanoate)
   H2O + Hexanoyl-CoA (n-C6:0CoA) => CoA + H+ + Hexanoate (n-C6:0)  (cytosol)
   Genes: ST2782289803

95. Fatty-acid-CoA ligase (octanoate transport via vectoral Co-A coupling)
   ATP [cytosol] + CoA [cytosol] + H+ [periplasm] + Octanoate (n-C8:0) [periplasm] => AMP [cytosol] + H+ [cytosol] + Octanoyl-CoA (n-C8:0CoA) [cytosol] + Diphosphate [cytosol]
   Genes: G_ST2782288540 or ST2782290518 or ST2782290540 or ST2782290908 or ST2782293181 or ST2782293384 or ST2782294199

96. Fatty-acid-CoA thioesterase (octanoate)
   H2O + Octanoyl-CoA (n-C8:0CoA) => CoA + H+ + Octanoate (n-C8:0)  (cytosol)
   Genes: ST2782289803

97. Glucosamine-1-phosphate N-acetyltransferase, EC 2.3.1.157
   Acetyl-CoA + D-Glucosamine 1-phosphate => N-Acetyl-D-glucosamine 1-phosphate + CoA + H+  (cytosol)
   Genes: G_ST2782289565 or ST2782290164

98. UDP-N-acetylglucosamine diphosphorylase, EC 2.7.7.23
   N-Acetyl-D-glucosamine 1-phosphate + H+ + UTP => Diphosphate + UDP-N-acetyl-D-glucosamine  (cytosol)
   Genes: G_ST2782289565 or ST2782290164

99. UDP-N-acetylglucosamine 2-epimerase, EC 5.1.3.14
   UDP-N-acetyl-D-glucosamine <=> UDP-N-acetyl-D-mannosamine  (cytosol)
   Genes: ST2782289566

100. UDP-N-acetylglucosamine 1-carboxyvinyltransferase, EC 2.5.1.7
   Phosphoenolpyruvate + UDP-N-acetyl-D-glucosamine => Phosphate + UDP-N-acetyl-3-O-(1-carboxyvinyl)-D-glucosamine  (cytosol)
   Genes: G_ST2782289975 or ST2782293019

101. UDP-N-acetylenolpyruvoylglucosamine reductase, EC 1.3.1.98
   H+ + NADPH + UDP-N-acetyl-3-O-(1-carboxyvinyl)-D-glucosamine => NADP+ + UDP-N-acetylmuramate  (cytosol)
   Genes: ST2782291682

102. UDP-N-acetylmuramoyl-L-alanine synthetase, EC 6.3.2.8
   L-Alanine + ATP + UDP-N-acetylmuramate => ADP + H+ + Phosphate + UDP-N-acetylmuramoyl-L-alanine  (cytosol)
   Genes: ST2782293061

103. UDP-N-acetylmuramoyl-L-alanyl-D-glutamate synthetase, EC 6.3.2.9
   ATP + D-Glutamate + UDP-N-acetylmuramoyl-L-alanine => ADP + H+ + Phosphate + UDP-N-acetylmuramoyl-L-alanyl-D-glutamate  (cytosol)
   Genes: ST2782288983

104. UDP-N-acetylmuramoyl-L-alanyl-D-glutamyl-meso-2,6-diaminopimelate synthetase, EC 6.3.2.13
   Meso-2,6-Diaminoheptanedioate + ATP + UDP-N-acetylmuramoyl-L-alanyl-D-glutamate => ADP + H+ + Phosphate + UDP-N-acetylmuramoyl-L-alanyl-D-gamma-glutamyl-meso-2,6-diaminopimelate  (cytosol)
   Genes: G_ST2782288046 or ST2782288986

105. UTP-glucose-1-phosphate uridylyltransferase (irreversible), EC 2.7.7.9
   D-Glucose 1-phosphate + H+ + UTP => Diphosphate + UDPglucose  (cytosol)
   Genes: G_ST2782287739 or ST2782290249 or ST2782293588

106. UDPglucose 6-dehydrogenase, EC 1.1.1.22
   H2O + 2 NAD+ + UDPglucose => 3 H+ + 2 NADH + UDP-D-glucuronate  (cytosol)
   Genes: G_ST2782290082 or ST2782291247

107. Glutamine-fructose-6-phosphate transaminase, EC 2.6.1.16
   D-Fructose 6-phosphate + L-Glutamine => D-Glucosamine 6-phosphate + L-Glutamate  (cytosol)
   Genes: G_ST2782289821 or ST2782291746 or ST2782292243

108. Phosphoglucosamine mutase, EC 5.4.2.10
   D-Glucosamine 1-phosphate <=> D-Glucosamine 6-phosphate  (cytosol)

109. Glutamate racemase, EC 5.1.1.3
   D-Glutamate <=> L-Glutamate  (cytosol)
   Genes: ST2782294111

110. Murein D,D-carboxypeptidase (murein5p3p) (periplasm), EC 3.4.16.4
   H2O + Two linked disacharide pentapeptide and tripeptide murein units (uncrosslinked, middle of chain) => D-Alanine + Two linked disacharide tetrapeptide and tripeptide murein units (uncrosslinked, middle of chain)  (extracellular space)
   Genes: ST2782291163

111. Myo-inositol 1-phosphatase, EC 3.1.3.25
   H2O + 1D-myo-Inositol 1-phosphate => Myo-Inositol + Phosphate  (cytosol)
   Genes: G_ST2782292882 or ST2782293277

112. DTDP-4-dehydrorhamnose reductase, EC 1.1.1.133
   DTDP-4-dehydro-6-deoxy-L-mannose + H+ + NADPH => DTDP-L-rhamnose + NADP+  (cytosol)
   Genes: ST2782289385

113. Undecaprenyl-diphosphatase
   H2O + Undecaprenyl diphosphate => H+ + Phosphate + Undecaprenyl phosphate  (cytosol)
   Genes: G_ST2782288153 or ST2782290754

114. GDP-mannose phyrophosphatase, EC 3.6.1.21
   GDP-D-mannose + H2O => GMP + 2 H+ + D-Mannose 1-phosphate  (cytosol)

115. Mannose-1-phosphate guanylyltransferase (GDP), EC 2.7.7.22
   GDP + H+ + D-Mannose 1-phosphate => GDP-D-mannose + Phosphate  (cytosol)
   Genes: ST2782290068

Genes: G_ST2782288168, ST2782291670, ST2782293596, ST2782294341, ST2782294481, ST2782295256, G_ST2782289375, ST2782293400, ST2782293608, ST2782292600, ST2782288912, ST2782291679, ST2782289803, G_ST2782289803, ST2782290076, G_ST2782288540, ST2782290518, ST2782290540, ST2782290908, ST2782293181, ST2782293384, ST2782294199, G_ST2782289565, ST2782290164, G_ST2782287739, ST2782290249, ST2782293588, G_ST2782289821, ST2782291746, ST2782292243, ST2782294111, ST2782290068, ST2782292051, ST2782291163, G_ST2782292882, ST2782293277, ST2782288984, ST2782289385, G_ST2782288046, ST2782288986, ST2782288201, ST2782289566, G_ST2782289975, ST2782293019, ST2782288981, ST2782288983, ST2782293061, ST2782291682, G_ST2782288153, ST2782290754, G_ST2782290082, ST2782291247, ST2782288985